Geraniol degradation in Pseudomonas putida KT2440
Subsystem of RA2 (SystemsBioinformatics/pub-data), a genome-scale metabolic model of Pseudomonas putida KT2440. It holds 7 reactions and 18 genes.

1. geranoyl-CoA:carbon-dioxide ligase (ADP-forming) (R03494), EC 6.4.1.5
   ATP + HCO3- + Geranoyl-CoA -> ADP + Orthophosphate + 3-(4-Methylpent-3-en-1-yl)pent-2-enedioyl-CoA  (system)
   Genes: PP_4067 or PP_0558

2. 3-hydroxy-3-(4-methylpent-3-en-1-yl)glutaryl-CoA acetate-lyase (7-methyl-3-oxooct-6-enoyl-CoA-forming) (R08090), EC 4.1.3.4, 4.1.3.26
   3-Hydroxy-3-(4-methylpent-3-en-1-yl)glutaryl-CoA -> Acetate + 7-Methyl-3-oxo-6-octenoyl-CoA  (system)
   Genes: PP_3540 or PP_3394

3. 7-methyl-3-oxo-6-octenoyl-CoA:acetyl-CoA C-acyltransferase (R08091), EC 2.3.1.16
   CoA + 7-Methyl-3-oxo-6-octenoyl-CoA -> Acetyl-CoA + 5-Methylhex-4-enoyl-CoA  (system)
   Genes: PP_3754 or PP_2137 or PP_2051 or PP_0582 or PP_3355

4. rxn07881 (R08092), EC 1.3.99.-
   FAD + 5-Methylhex-4-enoyl-CoA -> FADH2 + (2E)-5-Methylhexa-2,4-dienoyl-CoA  (system)
   Genes: PP_3492 or PP_2216 or PP_3725

5. 3-hydroxy-5-methylhex-4-enoyl-CoA hydro-lyase (R08093), EC 4.2.1.17
   H2O + (2E)-5-Methylhexa-2,4-dienoyl-CoA -> 3-Hydroxy-5-methylhex-4-enoyl-CoA  (system)
   Genes: PP_2136 or PP_3491 or PP_3284 or PP_4030 or PP_1412 or PP_3732

6. 3-hydroxy-5-methylhex-4-enoyl-CoA:NAD+ oxidoreductase (R08094), EC 1.1.1.35
   NAD+ + 3-Hydroxy-5-methylhex-4-enoyl-CoA -> NADH + H+ + 5-Methyl-3-oxo-4-hexenoyl-CoA  (system)
   Genes: PP_2136

7. 3-methylcrotonyl-CoA:acetyl-CoA C-acyltransferase (R08095), EC 2.3.1.16
   CoA + 5-Methyl-3-oxo-4-hexenoyl-CoA -> Acetyl-CoA + 3-Methylcrotonyl-CoA  (system)
   Genes: PP_3754 or PP_2137 or PP_2051 or PP_0582 or PP_3355